Cardiolipin Biosynthesis CL(i-14:0/i-16:0/19:0/24:0) (SMP0446938)

Organism: Homo sapiens
Category: Metabolite Pathway / Metabolic

Description
Cardiolipin (CL) is an important component of the inner mitochondrial membrane where it constitutes about 20% of the total lipid composition. It is essential for the optimal function of numerous enzymes that are involved in mitochondrial energy metabolism (Wikipedia). Cardiolipin biosynthesis occurs mainly in the mitochondria, but there also exists an alternative synthesis route for CDP-diacylglycerol that takes place in the endoplasmic reticulum. This second route may supplement this pathway. All membrane-localized enzymes are coloured dark green in the image. First, dihydroxyacetone phosphate (or glycerone phosphate) from glycolysis is used by the cytosolic enzyme glycerol-3-phosphate dehydrogenase [NAD(+)] to synthesize sn-glycerol 3-phosphate. Second, the mitochondrial outer membrane enzyme glycerol-3-phosphate acyltransferase esterifies an acyl-group to the sn-1 position of sn-glycerol 3-phosphate to form 1-acyl-sn-glycerol 3-phosphate (lysophosphatidic acid or LPA). Third, the enzyme 1-acyl-sn-glycerol-3-phosphate acyltransferase converts LPA into phosphatidic acid (PA or 1,2-diacyl-sn-glycerol 3-phosphate) by esterifying an acyl-group to the sn-2 position of the glycerol backbone. PA is then transferred to the inner mitochondrial membrane to continue cardiolipin synthesis. Fourth, magnesium-dependent phosphatidate cytidylyltransferase catalyzes the conversion of PA into CDP-diacylglycerol. Fifth, CDP-diacylglycerol--glycerol-3-phosphate 3-phosphatidyltransferase synthesizes phosphatidylglycerophosphate (PGP). Sixth, phosphatidylglycerophosphatase and protein-tyrosine phosphatase dephosphorylates PGP to form phosphatidylglycerol (PG). Last, cardiolipin synthase catalyzes the synthesis of cardiolipin by transferring a phosphatidyl group from a second CDP-diacylglycerol to PG. It requires a divalent metal cation cofactor.

References
PMID 16678169, PMID 21173190, PMID 22409430, PMID 18238778, PMID 24549054, PMID 7772607, PMID 14702039, PMID 17974005